One subsystem of 1613.511 (emmamglass/ProbioticsAndWomensHealth), a genome-scale metabolic model of Limosilactobacillus fermentum: 18 reactions and 12 genes.
The model file names no subsystems; reactions are grouped by the subsystem or pathway that their identifiers have in BiGG, VMH, KEGG or MetaCyc, so a group may be only a fragment of its pathway.
Identifiers like lde:LDBND_1645 are KEGG genes, often of other species, which seem to stand in for this genome's matching genes.

1. Protein-N(pai)-phosphohistidine:sugar N(pai)-phosphotransferase, EC 2.7.1.69
   beta-Lactose + Protein N-pros-phosphohistidine <-> Lactose-6-phosphate + Protein histidine  (cytosol)
   Genes: lde:LDBND_1645

2. Protein-N(pai)-phosphohistidine:sugar N(pai)-phosphotransferase, EC 2.7.1.69
   Dulcose + Protein N-pros-phosphohistidine <-> Galactitol 1-phosphate + Protein histidine  (cytosol)
   Genes: lfr:LC40_1109

3. 4-epimerase, EC 5.1.3.2
   UDP-glucose <-> UDP-galactose  (cytosol)
   Genes: lfe:LAF_0296

4. UDPglucose:alpha-D-galactose-1-phosphate uridylyltransferase, EC 2.7.7.12
   D-Galactose 1-phosphate + UDP-glucose <-> Glucose-1-phosphate + UDP-galactose  (cytosol)
   Genes: lfe:LAF_1791

5. UDP-D-galactopyranose furanomutase, EC 5.4.99.9
   UDP-galactose <-> UDP-D-galacto-1,4-furanose  (cytosol)
   Genes: lor:AYI71_11710

6. Galactosylglycerol Galactohydrolase, EC 3.2.1.22
   Galactosylglycerol + H2O <-> Glycerol + Galactose  (cytosol)
   Genes: lff:LBFF_1977

7. ATP:D-galactose 1-phosphotransferase, EC 2.7.1.6
   Galactose + ATP <-> ADP + H+ + D-Galactose 1-phosphate  (cytosol)
   Genes: lfe:LAF_1792

8. Manninotriose Galactohydrolase, EC 3.2.1.22
   Manninotriose + H2O <-> Galactose + Melibiose  (cytosol)
   Genes: lff:LBFF_1977

9. Melibiitol Galactohydrolase, EC 3.2.1.22
   Melibiitol + H2O <-> Galactose + Sorbitol  (cytosol)
   Genes: lff:LBFF_1977

10. Epimelibiose Galactohydrolase, EC 3.2.1.22
   Epimelibiose + H2O <-> D-Mannose + Galactose  (cytosol)
   Genes: lff:LBFF_1977

11. 3-O-Alpha-D-Galactosyl-1D-Myo-Inositol Galactohydrolase, EC 3.2.1.22
   Galactinol + H2O <-> L-Inositol + Galactose  (cytosol)
   Genes: lff:LBFF_1977

12. Melibiose Galactohydrolase, EC 3.2.1.22
   Melibiose + H2O <-> alpha-D-Galactose + ALPHA-D-GLUCOSE  (cytosol)
   Genes: lff:LBFF_1977

13. R06070, EC 3.2.1.-, 3.2.1.22
   Melitose + H2O <-> Sucrose + alpha-D-Galactose  (cytosol)
   Genes: lff:LBFF_1977

14. Sucrose Alpha-Glucohydrolase, EC 3.2.1.10, 3.2.1.20, 3.2.1.26
   Sucrose + H2O <-> D-Fructose + ALPHA-D-GLUCOSE  (cytosol)
   Genes: lfr:LC40_0498 or kpj:N559_3834 or lfe:LAF_1580

15. Stachyose Fructohydrolase, EC 3.2.1.26
   H2O + Stachyose <-> D-Fructose + Manninotriose  (cytosol)
   Genes: kpj:N559_3834 or lfe:LAF_1580

16. Raffinose Fructohydrolase, EC 3.2.1.26
   H2O + Melitose <-> D-Fructose + Melibiose  (cytosol)
   Genes: kpj:N559_3834 or lfe:LAF_1580

17. Lactose galactohydrolase, EC 3.2.1.108
   H2O + beta-Lactose <-> beta D-Galactose + ALPHA-D-GLUCOSE  (cytosol)
   Genes: lfe:LAF_0248 or lfr:LC40_0186

18. R03634, EC 3.2.1.22
   Stachyose + H2O <-> Melitose + alpha-D-Galactose  (cytosol)
   Genes: lff:LBFF_1977

Subsystem: Galactose metabolism